Results_151006_Anaerobic_0.25_iMM904_NADcorrected_1127_FTHFLm_Rintala_Anaerobic_g_m_n_c (tlawrence3/Tasmanian-Devil): Transport, Mitochondrial
Organism: Saccharomyces cerevisiae S288C
57 reactions and 7 genes.
The model file names no subsystems; reactions are grouped by the subsystem or pathway that their identifiers have in BiGG, VMH, KEGG or MetaCyc, so a group may be only a fragment of its pathway.

1. 2 Dehydro 3 deoxy D arabino heptonate7 phohsphate mitochondrial transport via diffusion
   2 Dehydro 3 deoxy D arabino heptonate 7 phosphate [cytosol] <-> 2 Dehydro 3 deoxy D arabino heptonate 7 phosphate [mitochondrion]

2. 2 Methylbutanal transport  mitochondrial
   2_methylbutyraldehyde [cytosol] <-> 2_methylbutyraldehyde [mitochondrion]

3. 2 methyl 1 butanol transport  mitochondrial
   2 methyl 1 butanol [cytosol] <-> 2 methyl 1 butanol [mitochondrion]

4. 2 methylpropanal transport  mitochondrial
   2_methylpropanal [cytosol] <-> 2_methylpropanal [mitochondrion]

5. 2obut transporter  mitochondrial
   2_Oxobutanoate [cytosol] <-> 2_Oxobutanoate [mitochondrion]

6. 2 oxoadipate transport out of mitochondria via diffusion
   2_Oxoadipate [mitochondrion] -> 2_Oxoadipate [cytosol]

7. 2 phenylethanol reversible transport  mitochondrial
   2_phenylethanol [mitochondrion] <-> 2_phenylethanol [cytosol]

8. 3  4 hydroxyphenyl pyruvate mitochondrial transport via proton symport
   3 4 Hydroxyphenyl pyruvate [cytosol] <-> 3 4 Hydroxyphenyl pyruvate [mitochondrion]

9. 2 Isopropylmalate transport  diffusion  mitochondrial
   3 Carboxy 3 hydroxy 4 methylpentanoate [cytosol] <-> 3 Carboxy 3 hydroxy 4 methylpentanoate [mitochondrion]

10. 3 Hexaprenyl 4 5 dihydroxybenzoate transport  mitochondrial
   3 Hexaprenyl 4 5 dihydroxybenzoate [cytosol] <-> 3 Hexaprenyl 4 5 dihydroxybenzoate [mitochondrion]

11. 3 methyl 2 oxobutanoate transport  diffusion  mitochondrial
   3 Methyl 2 oxobutanoate [cytosol] <-> 3 Methyl 2 oxobutanoate [mitochondrion]

12. 3 Methyl 2 oxopentanoate transport  diffusion  mitochondrial
   S 3 Methyl 2 oxopentanoate [cytosol] <-> S 3 Methyl 2 oxopentanoate [mitochondrion]

13. 3 Octaprenyl 4 hydroxybenzoate mitochondrial transport
   3 Hexaprenyl 4 hydroxybenzoate [cytosol] <-> 3 Hexaprenyl 4 hydroxybenzoate [mitochondrion]

14. 4 Aminobenzoate mitochondrial transport via diffusion
   4_Aminobenzoate [cytosol] <-> 4_Aminobenzoate [mitochondrion]

15. 4 Hydroxybenzoate mitochondrial transport
   4_Hydroxybenzoate [cytosol] <-> 4_Hydroxybenzoate [mitochondrion]

16. Acetaldehyde mitochondrial diffusion
   Acetaldehyde [mitochondrion] <-> Acetaldehyde [cytosol]

17. O acetylcarnintine transport into mitochondria via diffusion
   O_Acetylcarnitine [cytosol] -> O_Acetylcarnitine [mitochondrion]

18. Acetate transport  mitochondrial
   Acetate [cytosol] <-> Acetate [mitochondrion]

19. S adenosyl L homocysteine reversible transport  mitochondrial
   S Adenosyl L homocysteine [cytosol] <-> S Adenosyl L homocysteine [mitochondrion]

20. Alanine transport from mitochondia to cytoplasm
   L_Alanine [mitochondrion] -> L_Alanine [cytosol]

21. S Adenosyl L methionine reversible transport  mitochondrial
   S Adenosyl L methionine [cytosol] <-> S Adenosyl L methionine [mitochondrion]
   Genes: PET8

22. Citrate transport  mitochondrial
   Citrate [cytosol] + Phosphoenolpyruvate [mitochondrion] <-> Citrate [mitochondrion] + Phosphoenolpyruvate [cytosol]
   Genes: CTP1

23. Citrate transport  mitochondrial
   Citrate [cytosol] + L_Malate [mitochondrion] <-> Citrate [mitochondrion] + L_Malate [cytosol]
   Genes: CTP1

24. Citrate transport  mitochondrial
   Citrate [cytosol] + Isocitrate [mitochondrion] <-> Citrate [mitochondrion] + Isocitrate [cytosol]
   Genes: CTP1

25. Malate transport  mitochondrial
   L_Malate [cytosol] <-> L_Malate [mitochondrion]
   Genes: DIC1

26. CO2 transport  diffusion   mitochondrial
   CO2 [cytosol] <-> CO2 [mitochondrion]

27. L carnitine transport out of mitochondria via diffusion
   L_Carnitine [mitochondrion] -> L_Carnitine [cytosol]

28. Dihydroxyacetone phosphate transport  mitochondrial
   Dihydroxyacetone_phosphate [mitochondrion] -> Dihydroxyacetone_phosphate [cytosol]

29. Dhnpt mitochondrial transport, EC 5.1.99.
   Dihydroneopterin [cytosol] <-> Dihydroneopterin [mitochondrion]

30. Dihydropteroate mitochondrial transport via diffusion
   Dihydropteroate [cytosol] <-> Dihydropteroate [mitochondrion]

31. D lactate transport  mitochondrial
   D_Lactate [cytosol] <-> D_Lactate [mitochondrion]

32. D lactatepyruvate antiport  mitochondrial
   D_Lactate [cytosol] + Pyruvate [mitochondrion] <-> D_Lactate [mitochondrion] + Pyruvate [cytosol]

33. Pyruvate mitochondrial transport via proton symport
   Pyruvate [cytosol] <-> Pyruvate [mitochondrion]

34. D erythrose 4 phosphate mtiochondrial transport via diffusion
   D Erythrose 4 phosphate [cytosol] <-> D Erythrose 4 phosphate [mitochondrion]

35. Ethanol transport to mitochondria  diffusion
   Ethanol [cytosol] <-> Ethanol [mitochondrion]

36. Formate mitochondrial transport
   Formate [mitochondrion] -> Formate [cytosol]

37. Fumarate reductase  cytosolicmitochondrial, EC 1.3.5.1, 1.3.99.1
   Fumarate -> Succinate  (cytosol)
   Genes: FRD1

38. Succinate transport  mitochondrial
   Succinate [cytosol] -> Succinate [mitochondrion]
   Genes: DIC1

39. Glycoaldehyde mitochondrial transport
   Glycolaldehyde [cytosol] <-> Glycolaldehyde [mitochondrion]

40. L glutamate transport into mitochondria via hydroxide ion antiport
   L_Glutamate [cytosol] -> L_Glutamate [mitochondrion]

41. Glutamate transport  uniporter   mitochondrial
   L_Glutamate [cytosol] -> L_Glutamate [mitochondrion]
   Genes: AGC1

42. Glycerol 3 phosphate shuttle
   Glycerol 3 phosphate [cytosol] -> Glycerol 3 phosphate [mitochondrion]

43. Glycine mitochondrial transport via proton symport
   Glycine [cytosol] <-> Glycine [mitochondrion]

44. Isobutyl alcohol transport  mitochondrial
   isobutyl_alcohol [cytosol] <-> isobutyl_alcohol [mitochondrion]

45. Indole 3 acetaldehyde mitochondrial transport via diffusion
   Indole 3 acetaldehyde [cytosol] <-> Indole 3 acetaldehyde [mitochondrion]

46. Isoleucine transport from mitochondria to cytosol
   L_Isoleucine [mitochondrion] -> L_Isoleucine [cytosol]

47. Tryptophol transport  mitochondrial
   Indole 3 ethanol [cytosol] <-> Indole 3 ethanol [mitochondrion]

48. Isopentenyl diphosphate transport  mitochondrial
   Isopentenyl_diphosphate [cytosol] <-> Isopentenyl_diphosphate [mitochondrion]

49. Oxaloacetate transport  mitochondrial
   Oxaloacetate [cytosol] <-> Oxaloacetate [mitochondrion]
   Genes: OAC1

50. Ornithine mitochondrial transport via proton antiport
   Ornithine [mitochondrion] <-> Ornithine [cytosol]
   Genes: ORT1

51. Phenylacetaldehyde transport  mitochondrial
   Phenylacetaldehyde [cytosol] <-> Phenylacetaldehyde [mitochondrion]

52. All trans Pentaprenyl diphosphate transport  mitochondrial
   all trans Pentaprenyl diphosphate [cytosol] <-> all trans Pentaprenyl diphosphate [mitochondrion]

53. Serine mitochondrial transport via proton symport
   L_Serine [cytosol] <-> L_Serine [mitochondrion]

54. Threonine mitochondrial transport via proton symport
   L_Threonine [cytosol] <-> L_Threonine [mitochondrion]

55. Valine reversible mitochondrial transport via proton symport
   L_Valine [cytosol] <-> L_Valine [mitochondrion]

56. Aspartate glutamate transporter
   L_Aspartate [mitochondrion] + L_Glutamate [cytosol] -> L_Aspartate [cytosol] + L_Glutamate [mitochondrion]
   Genes: AGC1

57. Aspartate mitochondrial transport via proton symport
   L_Aspartate [cytosol] <-> L_Aspartate [mitochondrion]

Genes: PET8, AGC1, CTP1, FRD1, DIC1, OAC1, ORT1